Path2Models BMID000000140359: Novobiocin biosynthesis
Organism: Clostridium botulinum (strain Hall / ATCC 3502 / NCTC 13319 / Type A)
1 reaction and 4 genes.
The model assigns no subsystems; reactions are grouped by the KEGG pathway of their KEGG reaction, so a group may be only a fragment of its pathway. Arrows are two-way because the pipeline did not curate directions.

- 2-oxoglutarate + L-tyrosine zwitterion <-> 3-(4-hydroxyphenyl)pyruvate + L-glutamate in the intracellular. L-tyrosine:2-oxoglutarate aminotransferase (EC 2.6.1.1, 2.6.1.5, 2.6.1.57, 2.6.1.9), encoded by CLC_1067 or CLC_1746 or CLC_2245 or CLC_1602.

Genes: CLC_1067, CLC_1746, CLC_2245, CLC_1602